Methane metabolism in Latilactobacillus curvatus
Subsystem of Lactobacillus curvatus strain FLEC03 (Tjmoutinho/Lactobacillus), a genome-scale metabolic model of Latilactobacillus curvatus. It holds 3 reactions and 4 genes.
The model file names no subsystems; reactions are grouped by the subsystem or pathway that their identifiers have in BiGG, VMH, KEGG or MetaCyc, so a group may be only a fragment of its pathway.

- ATP + D-fructose-6-phosphate ⇌ ADP + H+ + D-fructose-1,6-bisphosphate in the cytosol. ATP:D-fructose-6-phosphate 1-phosphotransferase (EC 2.7.1.11), encoded by 28038__SBML_DOT*SBML_DOT__peg_._936 or 28038__SBML_DOT*SBML_DOT__peg_._1817.
- H2O + D-fructose-1,6-bisphosphate → Phosphate + D-fructose-6-phosphate in the cytosol. D-Fructose-1,6-bisphosphate 1-phosphohydrolase (EC 3.1.3.11), encoded by 28038__SBML_DOT*SBML_DOT__peg_._1801.
- D-fructose-1,6-bisphosphate ⇌ Glycerone-phosphate + Glyceraldehyde3-phosphate in the cytosol. D-fructose-1,6-bisphosphate D-glyceraldehyde-3-phosphate-lyase (glycerone-phosphate-forming) (EC 4.1.2.13), encoded by 28038__SBML_DOT*SBML_DOT__peg_._1550.

Genes: 28038__SBML_DOT*SBML_DOT__peg_._936, 28038__SBML_DOT*SBML_DOT__peg_._1817, 28038__SBML_DOT*SBML_DOT__peg_._1801, 28038__SBML_DOT*SBML_DOT__peg_._1550